One subsystem of Andres (Talon-Jost/SynCom), a genome-scale metabolic model of an organism or community that the file does not name: 95 reactions and 22 genes (part 1 of 2).

- ATP + CoA + Butyrate -> PPi + H+ + AMP + Butyryl-CoA in the cytosol. Butanoate:CoA ligase (AMP-forming) (EC 6.2.1.3), encoded by gnl_DSMZ_unitig_0_quiver_consensus_3200476_3202149 or gnl_DSMZ_unitig_0_quiver_consensus_4565180_4563591 or gnl_DSMZ_unitig_0_quiver_consensus_5015478_5013751 or gnl_DSMZ_unitig_0_quiver_consensus_5258049_5256388 or gnl_DSMZ_unitig_0_quiver_consensus_5260070_5258406.
- ATP + CoA + Palmitate -> PPi + H+ + AMP + Palmitoyl-CoA in the cytosol. Palmitate:CoA ligase (AMP-forming) (EC 6.2.1.3), encoded by gnl_DSMZ_unitig_0_quiver_consensus_3200476_3202149 or gnl_DSMZ_unitig_0_quiver_consensus_4565180_4563591 or gnl_DSMZ_unitig_0_quiver_consensus_5015478_5013751 or gnl_DSMZ_unitig_0_quiver_consensus_5258049_5256388 or gnl_DSMZ_unitig_0_quiver_consensus_5260070_5258406.
- ATP + CoA + fa1 -> PPi + AMP + fa1coa in the cytosol. FACOAL140(ISO) (EC 6.2.1.3), encoded by gnl_DSMZ_unitig_0_quiver_consensus_3200476_3202149 or gnl_DSMZ_unitig_0_quiver_consensus_4565180_4563591 or gnl_DSMZ_unitig_0_quiver_consensus_5015478_5013751 or gnl_DSMZ_unitig_0_quiver_consensus_5258049_5256388 or gnl_DSMZ_unitig_0_quiver_consensus_5260070_5258406.
- ATP + CoA + fa4 -> PPi + AMP + fa4coa in the cytosol. FACOAL150(anteiso) (EC 6.2.1.3), encoded by gnl_DSMZ_unitig_0_quiver_consensus_3200476_3202149 or gnl_DSMZ_unitig_0_quiver_consensus_4565180_4563591 or gnl_DSMZ_unitig_0_quiver_consensus_5015478_5013751 or gnl_DSMZ_unitig_0_quiver_consensus_5258049_5256388 or gnl_DSMZ_unitig_0_quiver_consensus_5260070_5258406.
- ATP + CoA + fa3 -> PPi + AMP + fa3coa in the cytosol. FACOAL150(ISO) (EC 6.2.1.3), encoded by gnl_DSMZ_unitig_0_quiver_consensus_3200476_3202149 or gnl_DSMZ_unitig_0_quiver_consensus_4565180_4563591 or gnl_DSMZ_unitig_0_quiver_consensus_5015478_5013751 or gnl_DSMZ_unitig_0_quiver_consensus_5258049_5256388 or gnl_DSMZ_unitig_0_quiver_consensus_5260070_5258406.
- ATP + CoA + fa6 -> PPi + AMP + fa6coa in the cytosol. FACOAL160(ISO) (EC 6.2.1.3), encoded by gnl_DSMZ_unitig_0_quiver_consensus_3200476_3202149 or gnl_DSMZ_unitig_0_quiver_consensus_4565180_4563591 or gnl_DSMZ_unitig_0_quiver_consensus_5015478_5013751 or gnl_DSMZ_unitig_0_quiver_consensus_5258049_5256388 or gnl_DSMZ_unitig_0_quiver_consensus_5260070_5258406.
- ATP + CoA + fa12 -> PPi + AMP + fa12coa in the cytosol. FACOAL170(anteiso) (EC 6.2.1.3), encoded by gnl_DSMZ_unitig_0_quiver_consensus_3200476_3202149 or gnl_DSMZ_unitig_0_quiver_consensus_4565180_4563591 or gnl_DSMZ_unitig_0_quiver_consensus_5015478_5013751 or gnl_DSMZ_unitig_0_quiver_consensus_5258049_5256388 or gnl_DSMZ_unitig_0_quiver_consensus_5260070_5258406.
- ATP + CoA + fa11 -> PPi + AMP + fa11coa in the cytosol. FACOAL170(ISO) (EC 6.2.1.3), encoded by gnl_DSMZ_unitig_0_quiver_consensus_3200476_3202149 or gnl_DSMZ_unitig_0_quiver_consensus_4565180_4563591 or gnl_DSMZ_unitig_0_quiver_consensus_5015478_5013751 or gnl_DSMZ_unitig_0_quiver_consensus_5258049_5256388 or gnl_DSMZ_unitig_0_quiver_consensus_5260070_5258406.
- H+ + NADH + (2E)-Dodecenoyl-[acp] -> NAD + Dodecanoyl-ACP in the cytosol. Dodecanoyl-[acyl-carrier protein]:malonyl-CoA C-acyltransferase(decarboxylating, oxoacyl- and enoyl-reducing) (EC 2.3.1.86), encoded by gnl_DSMZ_unitig_0_quiver_consensus_2598392_2596794 or gnl_DSMZ_unitig_0_quiver_consensus_2883828_2885018 or gnl_DSMZ_unitig_0_quiver_consensus_3470051_3471631 or gnl_DSMZ_unitig_0_quiver_consensus_4185976_4184468 or gnl_DSMZ_unitig_0_quiver_consensus_4565180_4563594 or gnl_DSMZ_unitig_0_quiver_consensus_5260070_5258406 or gnl_DSMZ_unitig_0_quiver_consensus_5873916_5872237 or gnl_DSMZ_unitig_0_quiver_consensus_835956_836534.
- H+ + Dodecanoyl-ACP + Malonyl-acyl-carrierprotein- -> CO2 + 3-oxotetradecanoyl-acp + ACP in the cytosol. dodecanoyl-[acyl-carrier-protein]:malonyl-[acyl-carrier-protein] C-acyltransferase (decarboxylating) (EC 2.3.1.86), encoded by gnl_DSMZ_unitig_0_quiver_consensus_1908170_1906956 or gnl_DSMZ_unitig_0_quiver_consensus_1968596_1969837 or gnl_DSMZ_unitig_0_quiver_consensus_2598392_2596794 or gnl_DSMZ_unitig_0_quiver_consensus_3470051_3471631 or gnl_DSMZ_unitig_0_quiver_consensus_3985814_3987070 or gnl_DSMZ_unitig_0_quiver_consensus_4185976_4184468 or gnl_DSMZ_unitig_0_quiver_consensus_4565180_4563594 or gnl_DSMZ_unitig_0_quiver_consensus_5260070_5258406 or gnl_DSMZ_unitig_0_quiver_consensus_545906_544686 or gnl_DSMZ_unitig_0_quiver_consensus_5873916_5872237 or gnl_DSMZ_unitig_0_quiver_consensus_835956_836534.
- NADP + HMA <-> H+ + NADPH + 3-oxotetradecanoyl-acp in the cytosol. (3R)-3-Hydroxytetradecanoyl-[acyl-carrier-protein]:NADP+ oxidoreductase (EC 2.3.1.86), encoded by gnl_DSMZ_unitig_0_quiver_consensus_1967312_1968049 or gnl_DSMZ_unitig_0_quiver_consensus_2598392_2596794 or gnl_DSMZ_unitig_0_quiver_consensus_3470051_3471631 or gnl_DSMZ_unitig_0_quiver_consensus_4185976_4184468 or gnl_DSMZ_unitig_0_quiver_consensus_4565180_4563594 or gnl_DSMZ_unitig_0_quiver_consensus_5260070_5258406 or gnl_DSMZ_unitig_0_quiver_consensus_5873916_5872237 or gnl_DSMZ_unitig_0_quiver_consensus_835956_836534.
- H2O + Dodecanoyl-ACP -> H+ + ACP + ddca in the cytosol. Dodecanoyl-[acyl-carrier-protein] hydrolase (EC 3.1.2.21), encoded by gnl_DSMZ_unitig_0_quiver_consensus_2094591_2092192 or gnl_DSMZ_unitig_0_quiver_consensus_6662399_6660216 or gnl_DSMZ_unitig_0_quiver_consensus_801568_799376.
- ATP + CoA + ddca -> PPi + H+ + AMP + Lauroyl-CoA in the cytosol. acyl-coenzyme A ligase (EC 6.2.1.3), encoded by gnl_DSMZ_unitig_0_quiver_consensus_3200476_3202149 or gnl_DSMZ_unitig_0_quiver_consensus_4565180_4563591 or gnl_DSMZ_unitig_0_quiver_consensus_5015478_5013751 or gnl_DSMZ_unitig_0_quiver_consensus_5258049_5256388 or gnl_DSMZ_unitig_0_quiver_consensus_5260070_5258406.
- (R)-3-Hydroxybutanoyl-[acyl-carrier protein] -> H2O + But-2-enoyl-[acyl-carrier protein] in the cytosol. (3R)-3-Hydroxybutanoyl-[acyl-carrier-protein] hydro-lyase (EC 4.2.1.59, 4.2.1.58, 4.2.1.60, 4.2.1.61), encoded by gnl_DSMZ_unitig_0_quiver_consensus_1337740_1338132 or gnl_DSMZ_unitig_0_quiver_consensus_1908697_1908185.
- H+ + NADH + But-2-enoyl-[acyl-carrier protein] -> NAD + Butyryl-ACP in the cytosol. Butyryl-[acyl-carrier protein]:malonyl-CoA C-acyltransferase(decarboxylating, oxoacyl- and enoyl-reducing) (EC 2.3.1.86), encoded by gnl_DSMZ_unitig_0_quiver_consensus_2598392_2596794 or gnl_DSMZ_unitig_0_quiver_consensus_2883828_2885018 or gnl_DSMZ_unitig_0_quiver_consensus_3470051_3471631 or gnl_DSMZ_unitig_0_quiver_consensus_4185976_4184468 or gnl_DSMZ_unitig_0_quiver_consensus_4565180_4563594 or gnl_DSMZ_unitig_0_quiver_consensus_5260070_5258406 or gnl_DSMZ_unitig_0_quiver_consensus_5873916_5872237 or gnl_DSMZ_unitig_0_quiver_consensus_835956_836534.
- H+ + Butyryl-ACP + Malonyl-acyl-carrierprotein- -> CO2 + 3-Oxohexanoyl-[acp] + ACP in the cytosol. butyryl-[acyl-carrier protein]:malonyl-[acyl-carrier-protein] C-acyltransferase (decarboxylating) (EC 2.3.1.86), encoded by gnl_DSMZ_unitig_0_quiver_consensus_1908170_1906956 or gnl_DSMZ_unitig_0_quiver_consensus_1968596_1969837 or gnl_DSMZ_unitig_0_quiver_consensus_2598392_2596794 or gnl_DSMZ_unitig_0_quiver_consensus_3470051_3471631 or gnl_DSMZ_unitig_0_quiver_consensus_3985814_3987070 or gnl_DSMZ_unitig_0_quiver_consensus_4185976_4184468 or gnl_DSMZ_unitig_0_quiver_consensus_4565180_4563594 or gnl_DSMZ_unitig_0_quiver_consensus_5260070_5258406 or gnl_DSMZ_unitig_0_quiver_consensus_545906_544686 or gnl_DSMZ_unitig_0_quiver_consensus_5873916_5872237 or gnl_DSMZ_unitig_0_quiver_consensus_835956_836534.
- NADP + D-3-Hydroxyhexanoyl-[acp] <-> H+ + NADPH + 3-Oxohexanoyl-[acp] in the cytosol. (3R)-3-Hydroxyhexanoyl-[acyl-carrier-protein]:NADP+ oxidoreductase (EC 2.3.1.86), encoded by gnl_DSMZ_unitig_0_quiver_consensus_1967312_1968049 or gnl_DSMZ_unitig_0_quiver_consensus_2598392_2596794 or gnl_DSMZ_unitig_0_quiver_consensus_3470051_3471631 or gnl_DSMZ_unitig_0_quiver_consensus_4185976_4184468 or gnl_DSMZ_unitig_0_quiver_consensus_4565180_4563594 or gnl_DSMZ_unitig_0_quiver_consensus_5260070_5258406 or gnl_DSMZ_unitig_0_quiver_consensus_5873916_5872237 or gnl_DSMZ_unitig_0_quiver_consensus_835956_836534.
- (R)-3-Hydroxyacyl-[acyl-carrier protein] <-> H2O + But-2-enoyl-[acyl-carrier protein] in the cytosol. 3-hydroxyacyl-[acyl-carrier-protein] dehydratase (n-C4:0) (EC 4.2.1.59, 4.2.1.58, 4.2.1.60, 4.2.1.61), encoded by gnl_DSMZ_unitig_0_quiver_consensus_1337740_1338132 or gnl_DSMZ_unitig_0_quiver_consensus_1908697_1908185.
- D-3-Hydroxyhexanoyl-[acp] <-> H2O + (2E)-Hexenoyl-[acp] in the cytosol. (3R)-3-Hydroxybutanoyl-[acyl-carrier-protein] hydro-lyase (EC 2.3.1.86), encoded by gnl_DSMZ_unitig_0_quiver_consensus_1337740_1338132 or gnl_DSMZ_unitig_0_quiver_consensus_1908697_1908185 or gnl_DSMZ_unitig_0_quiver_consensus_2598392_2596794 or gnl_DSMZ_unitig_0_quiver_consensus_3470051_3471631 or gnl_DSMZ_unitig_0_quiver_consensus_4185976_4184468 or gnl_DSMZ_unitig_0_quiver_consensus_4565180_4563594 or gnl_DSMZ_unitig_0_quiver_consensus_5260070_5258406 or gnl_DSMZ_unitig_0_quiver_consensus_5873916_5872237 or gnl_DSMZ_unitig_0_quiver_consensus_835956_836534.
- H+ + NADH + (2E)-Hexenoyl-[acp] -> NAD + Hexanoyl-ACP in the cytosol. Hexanoyl-[acyl-carrier protein]:malonyl-CoA C-acyltransferase(decarboxylating, oxoacyl- and enoyl-reducing) (EC 2.3.1.86), encoded by gnl_DSMZ_unitig_0_quiver_consensus_2598392_2596794 or gnl_DSMZ_unitig_0_quiver_consensus_2883828_2885018 or gnl_DSMZ_unitig_0_quiver_consensus_3470051_3471631 or gnl_DSMZ_unitig_0_quiver_consensus_4185976_4184468 or gnl_DSMZ_unitig_0_quiver_consensus_4565180_4563594 or gnl_DSMZ_unitig_0_quiver_consensus_5260070_5258406 or gnl_DSMZ_unitig_0_quiver_consensus_5873916_5872237 or gnl_DSMZ_unitig_0_quiver_consensus_835956_836534.
- H+ + Hexanoyl-ACP + Malonyl-acyl-carrierprotein- -> CO2 + 3-oxooctanoyl-acp + ACP in the cytosol. hexanoyl-[acyl-carrier protein]:malonyl-[acyl-carrier-protein] C-acyltransferase (decarboxylating) (EC 2.3.1.86), encoded by gnl_DSMZ_unitig_0_quiver_consensus_1908170_1906956 or gnl_DSMZ_unitig_0_quiver_consensus_1968596_1969837 or gnl_DSMZ_unitig_0_quiver_consensus_2598392_2596794 or gnl_DSMZ_unitig_0_quiver_consensus_3470051_3471631 or gnl_DSMZ_unitig_0_quiver_consensus_3985814_3987070 or gnl_DSMZ_unitig_0_quiver_consensus_4185976_4184468 or gnl_DSMZ_unitig_0_quiver_consensus_4565180_4563594 or gnl_DSMZ_unitig_0_quiver_consensus_5260070_5258406 or gnl_DSMZ_unitig_0_quiver_consensus_545906_544686 or gnl_DSMZ_unitig_0_quiver_consensus_5873916_5872237 or gnl_DSMZ_unitig_0_quiver_consensus_835956_836534.
- NADP + (R)-3-Hydroxyoctanoyl-[acyl-carrier protein] <-> H+ + NADPH + 3-oxooctanoyl-acp in the cytosol. (3R)-3-Hydroxyoctanoyl-[acyl-carrier-protein]:NADP+ oxidoreductase (EC 2.3.1.86), encoded by gnl_DSMZ_unitig_0_quiver_consensus_1967312_1968049 or gnl_DSMZ_unitig_0_quiver_consensus_2598392_2596794 or gnl_DSMZ_unitig_0_quiver_consensus_3470051_3471631 or gnl_DSMZ_unitig_0_quiver_consensus_4185976_4184468 or gnl_DSMZ_unitig_0_quiver_consensus_4565180_4563594 or gnl_DSMZ_unitig_0_quiver_consensus_5260070_5258406 or gnl_DSMZ_unitig_0_quiver_consensus_5873916_5872237 or gnl_DSMZ_unitig_0_quiver_consensus_835956_836534.
- R-3-hydroxypalmitoyl-acyl-carrierprotein- <-> H2O + (2E)-Hexadecenoyl-[acp] in the cytosol. (3R)-3-Hydroxypalmitoyl-[acyl-carrier-protein] hydro-lyase (EC 2.3.1.86), encoded by gnl_DSMZ_unitig_0_quiver_consensus_1337740_1338132 or gnl_DSMZ_unitig_0_quiver_consensus_1908697_1908185 or gnl_DSMZ_unitig_0_quiver_consensus_2598392_2596794 or gnl_DSMZ_unitig_0_quiver_consensus_3470051_3471631 or gnl_DSMZ_unitig_0_quiver_consensus_4185976_4184468 or gnl_DSMZ_unitig_0_quiver_consensus_4565180_4563594 or gnl_DSMZ_unitig_0_quiver_consensus_5260070_5258406 or gnl_DSMZ_unitig_0_quiver_consensus_5873916_5872237 or gnl_DSMZ_unitig_0_quiver_consensus_835956_836534.
- H+ + NADH + (2E)-Hexadecenoyl-[acp] -> NAD + hexadecanoyl-acp in the cytosol. Hexadecanoyl-[acyl-carrier protein]:malonyl-CoA C-acyltransferase(decarboxylating, oxoacyl- and enoyl-reducing) (EC 2.3.1.86), encoded by gnl_DSMZ_unitig_0_quiver_consensus_2598392_2596794 or gnl_DSMZ_unitig_0_quiver_consensus_2883828_2885018 or gnl_DSMZ_unitig_0_quiver_consensus_3470051_3471631 or gnl_DSMZ_unitig_0_quiver_consensus_4185976_4184468 or gnl_DSMZ_unitig_0_quiver_consensus_4565180_4563594 or gnl_DSMZ_unitig_0_quiver_consensus_5260070_5258406 or gnl_DSMZ_unitig_0_quiver_consensus_5873916_5872237 or gnl_DSMZ_unitig_0_quiver_consensus_835956_836534.
- H+ + NADH + (2E)-Hexadecenoyl-[acp] -> NAD + Palmitoyl-ACP in the cytosol. trans hexadecenoyl-[acp] reductase (EC 1.3.1.9), encoded by gnl_DSMZ_unitig_0_quiver_consensus_2883828_2885018.
- H+ + Malonyl-acyl-carrierprotein- + Palmitoyl-ACP -> CO2 + ACP + 3-Oxooctadecanoyl-[acyl-carrier protein] in the cytosol. 3-oxoacyl-[acyl-carrier-protein] synthase (n-C18:0) (EC 2.3.1.179, 2.3.1.41), encoded by gnl_DSMZ_unitig_0_quiver_consensus_1908170_1906956 or gnl_DSMZ_unitig_0_quiver_consensus_1968596_1969837 or gnl_DSMZ_unitig_0_quiver_consensus_3985814_3987070 or gnl_DSMZ_unitig_0_quiver_consensus_545906_544686.
- H+ + NADPH + 3-Oxooctadecanoyl-[acyl-carrier protein] <-> NADP + R-3-Hydroxyoctadecanoyl-acyl-carrierprotein- in the cytosol. 3-oxoacyl-[acyl-carrier-protein] reductase (n-C18:0) (EC 1.1.1.100), encoded by gnl_DSMZ_unitig_0_quiver_consensus_1967312_1968049.
- R-3-Hydroxyoctadecanoyl-acyl-carrierprotein- -> H2O + trans-octadec-2-enoyl-[acyl-carrier protein] in the cytosol. 3-hydroxyacyl-[acyl-carrier-protein] dehydratase (n-C18:0) (EC 4.2.1.59, 4.2.1.58, 4.2.1.60, 4.2.1.61), encoded by gnl_DSMZ_unitig_0_quiver_consensus_1337740_1338132 or gnl_DSMZ_unitig_0_quiver_consensus_1908697_1908185.
- (R)-3-Hydroxyoctanoyl-[acyl-carrier protein] -> H2O + (2E)-Octenoyl-[acp] in the cytosol. (3R)-3-Hydroxybutanoyl-[acyl-carrier-protein] hydro-lyase (EC 2.3.1.86), encoded by gnl_DSMZ_unitig_0_quiver_consensus_1337740_1338132 or gnl_DSMZ_unitig_0_quiver_consensus_1908697_1908185 or gnl_DSMZ_unitig_0_quiver_consensus_2598392_2596794 or gnl_DSMZ_unitig_0_quiver_consensus_3470051_3471631 or gnl_DSMZ_unitig_0_quiver_consensus_4185976_4184468 or gnl_DSMZ_unitig_0_quiver_consensus_4565180_4563594 or gnl_DSMZ_unitig_0_quiver_consensus_5260070_5258406 or gnl_DSMZ_unitig_0_quiver_consensus_5873916_5872237 or gnl_DSMZ_unitig_0_quiver_consensus_835956_836534.
- H+ + NADH + (2E)-Octenoyl-[acp] -> NAD + Octanoyl-ACP in the cytosol. Octanoyl-[acyl-carrier protein]:malonyl-CoA C-acyltransferase(decarboxylating, oxoacyl- and enoyl-reducing) (EC 2.3.1.86), encoded by gnl_DSMZ_unitig_0_quiver_consensus_2598392_2596794 or gnl_DSMZ_unitig_0_quiver_consensus_2883828_2885018 or gnl_DSMZ_unitig_0_quiver_consensus_3470051_3471631 or gnl_DSMZ_unitig_0_quiver_consensus_4185976_4184468 or gnl_DSMZ_unitig_0_quiver_consensus_4565180_4563594 or gnl_DSMZ_unitig_0_quiver_consensus_5260070_5258406 or gnl_DSMZ_unitig_0_quiver_consensus_5873916_5872237 or gnl_DSMZ_unitig_0_quiver_consensus_835956_836534.
- H+ + Octanoyl-ACP + Malonyl-acyl-carrierprotein- -> CO2 + 3-oxodecanoyl-acp + ACP in the cytosol. Octanoyl-[acyl-carrier protein]:malonyl-[acyl-carrier-protein] C-acyltransferase (decarboxylating) (EC 2.3.1.86), encoded by gnl_DSMZ_unitig_0_quiver_consensus_1908170_1906956 or gnl_DSMZ_unitig_0_quiver_consensus_1968596_1969837 or gnl_DSMZ_unitig_0_quiver_consensus_2598392_2596794 or gnl_DSMZ_unitig_0_quiver_consensus_3470051_3471631 or gnl_DSMZ_unitig_0_quiver_consensus_3985814_3987070 or gnl_DSMZ_unitig_0_quiver_consensus_4185976_4184468 or gnl_DSMZ_unitig_0_quiver_consensus_4565180_4563594 or gnl_DSMZ_unitig_0_quiver_consensus_5260070_5258406 or gnl_DSMZ_unitig_0_quiver_consensus_545906_544686 or gnl_DSMZ_unitig_0_quiver_consensus_5873916_5872237 or gnl_DSMZ_unitig_0_quiver_consensus_835956_836534.
- H+ + NADPH + 3-oxodecanoyl-acp -> NADP + (R)-3-Hydroxydecanoyl-[acyl-carrier protein] in the cytosol. (3R)-3-Hydroxydecanoyl-[acyl-carrier-protein]:NADP+ oxidoreductase (EC 2.3.1.86), encoded by gnl_DSMZ_unitig_0_quiver_consensus_1967312_1968049 or gnl_DSMZ_unitig_0_quiver_consensus_2598392_2596794 or gnl_DSMZ_unitig_0_quiver_consensus_3470051_3471631 or gnl_DSMZ_unitig_0_quiver_consensus_4185976_4184468 or gnl_DSMZ_unitig_0_quiver_consensus_4565180_4563594 or gnl_DSMZ_unitig_0_quiver_consensus_5260070_5258406 or gnl_DSMZ_unitig_0_quiver_consensus_5873916_5872237 or gnl_DSMZ_unitig_0_quiver_consensus_835956_836534.
- (R)-3-Hydroxydecanoyl-[acyl-carrier protein] <-> H2O + (2E)-Decenoyl-[acp] in the cytosol. (3R)-3-Hydroxybutanoyl-[acyl-carrier-protein] hydro-lyase (EC 2.3.1.86), encoded by gnl_DSMZ_unitig_0_quiver_consensus_1337740_1338132 or gnl_DSMZ_unitig_0_quiver_consensus_1908697_1908185 or gnl_DSMZ_unitig_0_quiver_consensus_2598392_2596794 or gnl_DSMZ_unitig_0_quiver_consensus_3470051_3471631 or gnl_DSMZ_unitig_0_quiver_consensus_4185976_4184468 or gnl_DSMZ_unitig_0_quiver_consensus_4565180_4563594 or gnl_DSMZ_unitig_0_quiver_consensus_5260070_5258406 or gnl_DSMZ_unitig_0_quiver_consensus_5873916_5872237 or gnl_DSMZ_unitig_0_quiver_consensus_835956_836534.
- H+ + NADH + (2E)-Decenoyl-[acp] -> NAD + Decanoyl-ACP in the cytosol. Decanoyl-[acyl-carrier protein]:malonyl-CoA C-acyltransferase(decarboxylating, oxoacyl- and enoyl-reducing) (EC 2.3.1.86), encoded by gnl_DSMZ_unitig_0_quiver_consensus_2598392_2596794 or gnl_DSMZ_unitig_0_quiver_consensus_2883828_2885018 or gnl_DSMZ_unitig_0_quiver_consensus_3470051_3471631 or gnl_DSMZ_unitig_0_quiver_consensus_4185976_4184468 or gnl_DSMZ_unitig_0_quiver_consensus_4565180_4563594 or gnl_DSMZ_unitig_0_quiver_consensus_5260070_5258406 or gnl_DSMZ_unitig_0_quiver_consensus_5873916_5872237 or gnl_DSMZ_unitig_0_quiver_consensus_835956_836534.
- H+ + Decanoyl-ACP + Malonyl-acyl-carrierprotein- -> CO2 + 3-oxododecanoyl-acp + ACP in the cytosol. Decanoyl-[acyl-carrier protein]:malonyl-[acyl-carrier-protein] C-acyltransferase (decarboxylating) (EC 2.3.1.86), encoded by gnl_DSMZ_unitig_0_quiver_consensus_1908170_1906956 or gnl_DSMZ_unitig_0_quiver_consensus_1968596_1969837 or gnl_DSMZ_unitig_0_quiver_consensus_2598392_2596794 or gnl_DSMZ_unitig_0_quiver_consensus_3470051_3471631 or gnl_DSMZ_unitig_0_quiver_consensus_3985814_3987070 or gnl_DSMZ_unitig_0_quiver_consensus_4185976_4184468 or gnl_DSMZ_unitig_0_quiver_consensus_4565180_4563594 or gnl_DSMZ_unitig_0_quiver_consensus_5260070_5258406 or gnl_DSMZ_unitig_0_quiver_consensus_545906_544686 or gnl_DSMZ_unitig_0_quiver_consensus_5873916_5872237 or gnl_DSMZ_unitig_0_quiver_consensus_835956_836534.
- NADP + D-3-Hydroxydodecanoyl-[acp] <-> H+ + NADPH + 3-oxododecanoyl-acp in the cytosol. (3R)-3-Hydroxydodecanoyl-[acyl-carrier-protein]:NADP+ oxidoreductase (EC 2.3.1.86), encoded by gnl_DSMZ_unitig_0_quiver_consensus_1967312_1968049 or gnl_DSMZ_unitig_0_quiver_consensus_2598392_2596794 or gnl_DSMZ_unitig_0_quiver_consensus_3470051_3471631 or gnl_DSMZ_unitig_0_quiver_consensus_4185976_4184468 or gnl_DSMZ_unitig_0_quiver_consensus_4565180_4563594 or gnl_DSMZ_unitig_0_quiver_consensus_5260070_5258406 or gnl_DSMZ_unitig_0_quiver_consensus_5873916_5872237 or gnl_DSMZ_unitig_0_quiver_consensus_835956_836534.
- H2O + Decanoyl-ACP -> H+ + ACP + Decanoate in the cytosol. fatty-acyl-ACP hydrolase (EC 3.1.2.14), no gene assigned.
- ATP + CoA + Decanoate -> PPi + H+ + AMP + Decanoyl-CoA in the cytosol. fatty-acid--CoA ligase (decanoate), peroxisomal (EC 6.2.1.3), encoded by gnl_DSMZ_unitig_0_quiver_consensus_3200476_3202149 or gnl_DSMZ_unitig_0_quiver_consensus_4565180_4563591 or gnl_DSMZ_unitig_0_quiver_consensus_5015478_5013751 or gnl_DSMZ_unitig_0_quiver_consensus_5258049_5256388 or gnl_DSMZ_unitig_0_quiver_consensus_5260070_5258406.
- H2O + Octanoyl-ACP -> H+ + ACP + octanoate in the cytosol. fatty-acyl-ACP hydrolase (EC 3.1.2.14), no gene assigned.
- ATP + CoA + octanoate -> PPi + H+ + AMP + Octanoyl-CoA in the cytosol. octanoyl-CoA ligase (EC 6.2.1.3), encoded by gnl_DSMZ_unitig_0_quiver_consensus_3200476_3202149 or gnl_DSMZ_unitig_0_quiver_consensus_4565180_4563591 or gnl_DSMZ_unitig_0_quiver_consensus_5015478_5013751 or gnl_DSMZ_unitig_0_quiver_consensus_5258049_5256388 or gnl_DSMZ_unitig_0_quiver_consensus_5260070_5258406.
- HMA <-> H2O + (2E)-Tetradecenoyl-[acp] in the cytosol. (3R)-3-Hydroxypalmitoyl-[acyl-carrier-protein] hydro-lyase (EC 2.3.1.86), encoded by gnl_DSMZ_unitig_0_quiver_consensus_1337740_1338132 or gnl_DSMZ_unitig_0_quiver_consensus_1908697_1908185 or gnl_DSMZ_unitig_0_quiver_consensus_2598392_2596794 or gnl_DSMZ_unitig_0_quiver_consensus_3470051_3471631 or gnl_DSMZ_unitig_0_quiver_consensus_4185976_4184468 or gnl_DSMZ_unitig_0_quiver_consensus_4565180_4563594 or gnl_DSMZ_unitig_0_quiver_consensus_5260070_5258406 or gnl_DSMZ_unitig_0_quiver_consensus_5873916_5872237 or gnl_DSMZ_unitig_0_quiver_consensus_835956_836534.
- H+ + NADH + (2E)-Tetradecenoyl-[acp] -> NAD + Myristoyl-ACP in the cytosol. Tetradecanoyl-[acyl-carrier protein]:malonyl-CoA C-acyltransferase(decarboxylating, oxoacyl- and enoyl-reducing) (EC 2.3.1.86), encoded by gnl_DSMZ_unitig_0_quiver_consensus_2598392_2596794 or gnl_DSMZ_unitig_0_quiver_consensus_2883828_2885018 or gnl_DSMZ_unitig_0_quiver_consensus_3470051_3471631 or gnl_DSMZ_unitig_0_quiver_consensus_4185976_4184468 or gnl_DSMZ_unitig_0_quiver_consensus_4565180_4563594 or gnl_DSMZ_unitig_0_quiver_consensus_5260070_5258406 or gnl_DSMZ_unitig_0_quiver_consensus_5873916_5872237 or gnl_DSMZ_unitig_0_quiver_consensus_835956_836534.
- H+ + Myristoyl-ACP + Malonyl-acyl-carrierprotein- -> CO2 + 3-oxohexadecanoyl-acp + ACP in the cytosol. Tetradecanoyl-[acyl-carrier protein]:malonyl-[acyl-carrier-protein] C-acyltransferase (decarboxylating) (EC 2.3.1.86), encoded by gnl_DSMZ_unitig_0_quiver_consensus_1908170_1906956 or gnl_DSMZ_unitig_0_quiver_consensus_1968596_1969837 or gnl_DSMZ_unitig_0_quiver_consensus_2598392_2596794 or gnl_DSMZ_unitig_0_quiver_consensus_3470051_3471631 or gnl_DSMZ_unitig_0_quiver_consensus_3985814_3987070 or gnl_DSMZ_unitig_0_quiver_consensus_4185976_4184468 or gnl_DSMZ_unitig_0_quiver_consensus_4565180_4563594 or gnl_DSMZ_unitig_0_quiver_consensus_5260070_5258406 or gnl_DSMZ_unitig_0_quiver_consensus_545906_544686 or gnl_DSMZ_unitig_0_quiver_consensus_5873916_5872237 or gnl_DSMZ_unitig_0_quiver_consensus_835956_836534.

Subsystem: stearate biosynthesis II (bacteria and plants)